One subsystem of Path2Models BMID000000142797, a genome-scale metabolic model of Pectobacterium sp. (strain SCC3193): 5 reactions and 8 genes.
The model assigns no subsystems; reactions are grouped by the KEGG pathway of their KEGG reaction, so a group may be only a fragment of its pathway. Arrows are two-way because the pipeline did not curate directions.

- CoA + acetyl phosphate(2-) <-> acetyl-CoA(4-) + phosphate in the intracellular. acetyl-CoA:phosphate acetyltransferase (EC 2.3.1.8), encoded by W5S_1368. KEGG R00230.
- taurine + (5-L-Glutamyl)-peptide <-> a peptide + 5-Glutamyl-taurine in the intracellular. (5-L-glutamyl)-peptide:taurine 5-glutamyltransferase (EC 2.3.2.2), encoded by W5S_0069 or W5S_3607. KEGG R01687.
- acetyl phosphate(2-) + ADP <-> acetate + ATP in the intracellular. ATP:acetate phosphotransferase (EC 2.7.2.1, 2.7.2.15), encoded by W5S_1369. KEGG R00315.
- H2O + NAD(+) + L-glutamate <-> H(+) + NADH(2-) + NH4(+) + 2-oxoglutarate in the intracellular. L-glutamate:NAD+ oxidoreductase (deaminating) (EC 1.4.1.2, 1.4.1.3, 1.4.1.4), encoded by W5S_4662 or W5S_0318 or W5S_0319. KEGG R00243.
- H2O + L-alanine zwitterion + NAD(+) <-> H(+) + NADH(2-) + NH4(+) + pyruvate in the intracellular. L-Alanine:NAD+ oxidoreductase (deaminating) (EC 1.4.1.1), encoded by W5S_1375. KEGG R00396.

Genes: W5S_1368, W5S_0069, W5S_3607, W5S_1369, W5S_4662, W5S_0318, W5S_0319, W5S_1375

Subsystem: Taurine and hypotaurine metabolism